One subsystem of AGORA2 Streptococcus pneumoniae GA40563, a genome-scale metabolic model of Streptococcus pneumoniae GA40563, version 2.01: 160 reactions and 106 genes.

- ATP + H2O → ADP + H+ + phosphate in the cytosol. Demand for ATP, Cytosolic, no gene assigned.
- → DNA replication in the cytosol. DNA replication, encoded by CN30_RS11680 and CN30_RS08730 and unknown gene and CN30_RS07045 and CN30_RS12280 and CN30_RS14295 and CN30_RS07465 and unknown gene and CN30_RS07455 and CN30_RS07680 and CN30_RS12285 and CN30_RS07245 and CN30_RS07885 and CN30_RS09280 and CN30_RS08525 and CN30_RS09490 and CN30_RS10800 and unknown gene and CN30_RS11550 and CN30_RS09415 and CN30_RS08615 and CN30_RS08750 and CN30_RS07525.
- → Protein biosynthesis in the cytosol. Protein biosynthesis, encoded by CN30_RS04625 and CN30_RS13710 and (CN30_RS0103655 or CN30_RS14150) and CN30_RS08695 and CN30_RS05005 and CN30_RS04640 and CN30_RS0102585 and CN30_RS04705 and CN30_RS09940 and CN30_RS12920 and CN30_RS05635 and CN30_RS04715 and CN30_RS04585 and CN30_RS04610 and CN30_RS04675 and CN30_RS10505 and unknown gene and CN30_RS04660 and CN30_RS05530 and CN30_RS11300 and CN30_RS11145 and CN30_RS13770 and CN30_RS05010 and CN30_RS04600 and CN30_RS04605 and CN30_RS09660 and CN30_RS09635 and CN30_RS04650 and CN30_RS10795 and CN30_RS04595 and unknown gene and CN30_RS04635 and CN30_RS11170 and CN30_RS04620 and CN30_RS04665 and CN30_RS08705 and CN30_RS14200 and CN30_RS04680 and CN30_RS06195 and CN30_RS08015 and CN30_RS13450 and CN30_RS06795 and CN30_RS13590 and CN30_RS08020 and CN30_RS10220 and (CN30_RS13070 or CN30_RS13775 or CN30_RS08080) and CN30_RS06145 and CN30_RS04670 and unknown gene and CN30_RS07375 and CN30_RS10080 and unknown gene and CN30_RS07155 and CN30_RS13495 and CN30_RS04085 and CN30_RS04700 and CN30_RS04885 and CN30_RS05645 and CN30_RS04655 and CN30_RS10805 and CN30_RS04880 and CN30_RS05640 and CN30_RS11675 and CN30_RS06205 and CN30_RS13670 and CN30_RS07085 and CN30_RS09935 and CN30_RS04630 and CN30_RS04645 and CN30_RS10810 and CN30_RS06255 and CN30_RS10510 and CN30_RS06430 and CN30_RS04615 and CN30_RS04695 and CN30_RS04580 and CN30_RS04590.
- → RNA transcription in the cytosol. RNA transcription, encoded by CN30_RS09315 and CN30_RS10880 and CN30_RS07105 and unknown gene and CN30_RS09420 and unknown gene and CN30_RS09310 and CN30_RS12770 and CN30_RS13220 and CN30_RS08530 and CN30_RS04710 and unknown gene and CN30_RS06065.
Boundary reactions, cytosol, leaves the system: 5-deoxyribose; 5-Methylthio-D-ribose; Hydroquinone; Sodium; L-homocysteine; Ubiquinol-8; teichuronic acid (GlcA + GalNac, 45 repeating unit).
Boundary reactions, cytosol, both ways: 4,5-dihydroxy-2,3-pentanedione; Produced biomass; Peptidoglycan polymer (n-1 subunits).
Boundary reactions, extracellular space, both ways: meso-2,6-Diaminoheptanedioate; 4-Aminobenzoate; 4-Amino-5-hydroxymethyl-2-methylpyrimidine; 7-Aminoclonazepam; Tyr-194 of apo-glycogenin protein (primer for glycogen synthesis); Acetate; Acetaldehyde; N-acetyl-D-glucosamine; N-acetylneuraminate; Adenine; Adenosine; Adenosylcobalamin; L-alanine; L-alanyl-L-aspartate; L-alanyl-L-glutamine; L-alanyl-L-glutamate; L-alanylglycine; L-alanyl-L-histidine; L-alanyl-L-leucine; L-alanyl-L-threonine; 7-Amino Nitrozepam; L-arabinose; Arbutin; L-arginine; L-asparagine; L-aspartate; Biotin; calcium(2+); Cadmium; cellobiose; L-cysteinylglycine; Chloramphenicol; Chloride; Carbon dioxide; Co2+; Cu2+; L-cysteine; Clonazepam; Gemcitabine; 2,2-Difluorodeoxyuridine; Ethanol; formaldehyde; Fe2+; Fe3+; Folate; Formate; D-Fructose; Fumarate; D-Galactose; galactitol; D-Glucosamine; glycolaldehyde; D-glucose; D-glucuronate; L-glutamine; L-glutamate; Glycine; Glycyl-L-asparagine; Glycyl-L-aspartate; glycine betaine; Glycerol; Gly-Cys; Glycyl-L-glutamine; Glycyl-L-glutamate; glycogen, structure 2 (glycogenin-1,6-{7[1,4-Glc], 4[1,4-Glc]}); glycogen, structure 4 (glycogenin-1,6-{2[1,4-Glc], [1,4-Glc]}); glycogen, structure 5 (glycogenin-2[1,4-Glc]); Glycylleucine; Glycyl-L-methionine; Glycylphenylalanine; Glycylproline; Glycyl-L-tyrosine; proton; Water; Hydrogen sulfide; hyaluronan; hyaluronan degradation product 1; hyaluronan biosynthesis, precursor 1; Hg2+; L-histidine; Hypoxanthine; L-isoleucine; Chicory inulin; potassium; Kestose (2 fru, 1 glc inulin-type fructo-oligosaccharide); Kestopentaose (4 fru, 1 glc inulin-type fructo-oligosaccharide); Kestotetraose (3 fru, 1 glc inulin-type fructo-oligosaccharide); L-lactate; Lactulose; Lactose; L-leucine; L-lysine; Maltose; Maltohexaose; maltotriose; D-Mannose; D-Methionine; L-methionine; L-methionyl-L-alanine; L-methionine-R-sulfoxide; L-Methionine Sulfoxide; magnesium; Mn2+; D-Mannitol; Menaquinone 7; Sodium; Nicotinate; Nicotinamide; Nitrosochloramphenicol; Ammonium; NMN; Nitrate; Nitrazepam, Benzalin, Neozepam; O2; Ornithine; Lead; L-phenylalanine; Protoheme; hydrogenphosphate; (R)-Pantothenate; L-proline; Putrescine; Pyridoxine; Ubiquinone-8; Raffinose; Riboflavin; Salicin; D-glucitol; sulfate; Spermidine; Stachyose; Succinate; Sucrose; Thiamin; L-threonine; trimethylamine; Trimethylamine N-oxide; Trehalose; L-tryptophan; L-tyrosine; uracil; Urea; L-valine; Xanthine; aldehydo-D-xylose; Zinc.

Genes: CN30_RS11680, CN30_RS08730, CN30_RS07045, CN30_RS12280, CN30_RS14295, CN30_RS07465, CN30_RS07455, CN30_RS07680, CN30_RS12285, CN30_RS07245, CN30_RS07885, CN30_RS09280, CN30_RS08525, CN30_RS09490, CN30_RS10800, CN30_RS11550, CN30_RS09415, CN30_RS08615, CN30_RS08750, CN30_RS07525, CN30_RS04625, CN30_RS13710, CN30_RS0103655, CN30_RS14150, CN30_RS08695, CN30_RS05005, CN30_RS04640, CN30_RS0102585, CN30_RS04705, CN30_RS09940, CN30_RS12920, CN30_RS05635, CN30_RS04715, CN30_RS04585, CN30_RS04610, CN30_RS04675, CN30_RS10505, CN30_RS04660, CN30_RS05530, CN30_RS11300, CN30_RS11145, CN30_RS13770, CN30_RS05010, CN30_RS04600, CN30_RS04605, CN30_RS09660, CN30_RS09635, CN30_RS04650, CN30_RS10795, CN30_RS04595, CN30_RS04635, CN30_RS11170, CN30_RS04620, CN30_RS04665, CN30_RS08705, CN30_RS14200, CN30_RS04680, CN30_RS06195, CN30_RS08015, CN30_RS13450, CN30_RS06795, CN30_RS13590, CN30_RS08020, CN30_RS10220, CN30_RS13070, CN30_RS13775, CN30_RS08080, CN30_RS06145, CN30_RS04670, CN30_RS07375, CN30_RS10080, CN30_RS07155, CN30_RS13495, CN30_RS04085, CN30_RS04700, CN30_RS04885, CN30_RS05645, CN30_RS04655, CN30_RS10805, CN30_RS04880, CN30_RS05640, CN30_RS11675, CN30_RS06205, CN30_RS13670, CN30_RS07085, CN30_RS09935, CN30_RS04630, CN30_RS04645, CN30_RS10810, CN30_RS06255, CN30_RS10510, CN30_RS06430, CN30_RS04615, CN30_RS04695, CN30_RS04580, CN30_RS04590, CN30_RS09315, CN30_RS10880, CN30_RS07105, CN30_RS09420, CN30_RS09310, CN30_RS12770, CN30_RS13220, CN30_RS08530, CN30_RS04710, CN30_RS06065

Subsystem: Exchange/demand reaction